AGORA2 Kingella denitrificans isolate GC77: Purine synthesis
Organism: Kingella denitrificans isolate GC77
11 reactions and 10 genes.
Reactions are grouped by the subsystem they have in other AGORA2 strains.

- N6-(1,2-Dicarboxyethyl)-AMP <-> AMP + Fumarate in the cytoplasm. adenylsuccinate lyase (EC 4.3.2.2), encoded by CJZ77_RS02420.
- (S)-2-[5-Amino-1-(5-phospho-D-ribosyl)imidazole-4-carboxamido]succinate <-> 5-Amino-1-(5-Phospho-D-ribosyl)imidazole-4-carboxamide + Fumarate in the cytoplasm. adenylosuccinate lyase (EC 4.3.2.2), encoded by CJZ77_RS02420.
- 10-Formyltetrahydrofolate + 5-Amino-1-(5-Phospho-D-ribosyl)imidazole-4-carboxamide <-> 5-Formamido-1-(5-phospho-D-ribosyl)imidazole-4-carboxamide + 5,6,7,8-Tetrahydrofolate in the cytoplasm. Phosphoribosylaminoimidazolecarboxamide Formyltransferase (EC 2.1.2.3), encoded by CJZ77_RS00230 and CJZ77_RS00230.
- H2O + IMP <-> 5-Formamido-1-(5-phospho-D-ribosyl)imidazole-4-carboxamide in the cytoplasm. IMP Cyclohydrolase (EC 2.1.2.3, 3.5.4.10), encoded by CJZ77_RS00230 and CJZ77_RS00230.
- L-glutamine + H2O + 5-Phospho-alpha-D-ribose 1-diphosphate -> L-glutamate + Diphosphate + 5-Phospho-beta-D-ribosylamine in the cytoplasm. Glutamine Phosphoribosyldiphosphate Amidotransferase (EC 2.4.2.14), encoded by CJZ77_RS04225.
- ATP + Glycine + 5-Phospho-beta-D-ribosylamine -> ADP + N1-(5-Phospho-D-ribosyl)glycinamide + H+ + phosphate in the cytoplasm. phosphoribosylglycinamide synthetase (EC 6.3.4.13), encoded by CJZ77_RS08195.
- 10-Formyltetrahydrofolate + N1-(5-Phospho-D-ribosyl)glycinamide -> N2-Formyl-N1-(5-phospho-D-ribosyl)glycinamide + H+ + 5,6,7,8-Tetrahydrofolate in the cytoplasm. phosphoribosylglycinamide formyltransferase, irreversible (EC 2.1.2.2), encoded by CJZ77_RS02000.
- ATP + N2-Formyl-N1-(5-phospho-D-ribosyl)glycinamide + L-glutamine + H2O -> ADP + 2-(Formamido)-N1-(5-phospho-D-ribosyl)acetamidine + L-glutamate + H+ + phosphate in the cytoplasm. Phosphoribosylformylglycinamidine Synthase (EC 6.3.5.3), encoded by CJZ77_RS03930 and CJZ77_RS03930 and unknown gene.
- ATP + 2-(Formamido)-N1-(5-phospho-D-ribosyl)acetamidine -> ADP + 5-amino-1-(5-phospho-D-ribosyl)imidazole + 2 H+ + phosphate in the cytoplasm. phosphoribosylaminoimidazole synthase (EC 6.3.3.1), encoded by CJZ77_RS01385.
- 5-amino-1-(5-phospho-D-ribosyl)imidazole + ATP + Bicarbonate -> 5-amino-1-(5-phospho-D-ribosyl)imidazole-4-carboxylate + ADP + H+ + phosphate in the cytoplasm. Phosphoribosylaminoimidazole carboxylase (EC 4.1.1.21), encoded by CJZ77_RS03790 and CJZ77_RS04470.
- 5-amino-1-(5-phospho-D-ribosyl)imidazole-4-carboxylate + L-aspartate + ATP -> (S)-2-[5-Amino-1-(5-phospho-D-ribosyl)imidazole-4-carboxamido]succinate + ADP + H+ + phosphate in the cytoplasm. phosphoribosylaminoimidazolesuccinocarboxamide synthase (EC 6.3.2.6), encoded by CJZ77_RS00720.

Genes: CJZ77_RS02420, CJZ77_RS00230, CJZ77_RS03790, CJZ77_RS04470, CJZ77_RS02000, CJZ77_RS04225, CJZ77_RS08195, CJZ77_RS01385, CJZ77_RS00720, CJZ77_RS03930